Burkholderia xenovorans LB400 SEED model (ModelSEED/ProjectNotebooks): Reactions with no subsystem (part 7 of 10)
Organism: Paraburkholderia xenovorans LB400
726 reactions and 835 genes.

525. (R,R)-Tartrate carboxy-lyase, EC 4.1.1.73
   H+ + Tartrate → CO2 + Glycerate  (cytosol)
   Genes: (peg.1586) or (peg.2230) or (peg.4259) or (peg.8268)

526. Uridine ion-coupled transport
   H+ [extracellular] + Uridine [extracellular] ⇌ H+ [cytosol] + Uridine [cytosol]
   Genes: peg.8431

527. sn-Glycerol ABC transport, EC 3.6.3.20, 7.6.2.j
   H2O [cytosol] + ATP [cytosol] + Glycerol-3-phosphate [extracellular] → ADP [cytosol] + Phosphate [cytosol] + H+ [cytosol] + Glycerol-3-phosphate [cytosol]
   Genes: (peg.4776) or (peg.753) or (peg.754) or (peg.755) or (peg.756)

528. ATP:nicotinamide-nucleotide adenylyltransferase, EC 2.7.7.1
   ATP + Nicotinamide ribonucleotide ⇌ NAD + PPi  (cytosol)
   Genes: peg.90

529. L-Histidine-ABC transport, EC 3.6.3.21
   H2O [cytosol] + ATP [cytosol] + L-Histidine [extracellular] → ADP [cytosol] + Phosphate [cytosol] + H+ [cytosol] + L-Histidine [cytosol]
   Genes: (peg.223) or (peg.224) or (peg.225) or (peg.3174) or (peg.3765) or (peg.7692) or (peg.7693) or (peg.7694)

530. glutathione:NADP+ oxidoreductase, EC 1.8.1.7
   NADP + 2 GSH ⇌ NADPH + H+ + Oxidized glutathione  (cytosol)
   Genes: peg.5981

531. (S)-Hydroxyoctanoyl-CoA:NAD+ oxidoreductase, EC 1.1.1.35
   NAD + (S)-Hydroxyoctanoyl-CoA ⇌ NADH + H+ + 3-Oxooctanoyl-CoA  (cytosol)
   Genes: peg.5754

532. formate dehydrogenase (quinone-8: 2 protons), EC 1.2.2.1
   Formate [cytosol] + 3 H+ [cytosol] + Ubiquinone-8 [cytosol] → CO2 [cytosol] + 2 H+ [extracellular] + Ubiquinol-8 [cytosol]
   Genes: peg.3538 and peg.3539 and peg.8737

533. 4-Nitrophenyl phosphate phosphohydrolase, EC 3.1.3.1
   H2O + 4-Nitrophenyl phosphate → Phosphate + H+ + PNP  (cytosol)
   Genes: peg.6551

534. FACOAL150(anteiso), EC 6.2.1.3
   ATP + CoA + H+ + fa4 → PPi + AMP + fa4coa  (cytosol)
   Genes: (peg.2054) or (peg.2058) or (peg.2227) or (peg.2732) or (peg.2737) or (peg.2738) or (peg.2747) or (peg.3345) or (peg.3502) or (peg.3525) or (peg.3610) or (peg.3697) or (peg.4291) or (peg.4296) or (peg.4322) or (peg.469) or (peg.5111) or (peg.553) or (peg.5983 and peg.5984) or (peg.6139) or (peg.6157) or (peg.6169) or (peg.6412) or (peg.7651) or (peg.8058) or (peg.8092) or (peg.8107) or (peg.8143) or (peg.8394) or (peg.924) or (peg.964)

535. (S)-3-hydroxyacyl-CoA:NAD+ oxidoreductase, EC 1.1.1.35
   NAD + (3S)-3-Hydroxyadipyl-CoA ⇌ NADH + H+ + 3-Oxoadipyl-CoA  (cytosol)
   Genes: peg.5754

536. (S)-3-Hydroxydodecanoyl-CoA:NAD+ oxidoreductase, EC 1.1.1.35
   NAD + (S)-3-Hydroxydodecanoyl-CoA ⇌ NADH + H+ + 3-Oxododecanoyl-CoA  (cytosol)
   Genes: peg.5754

537. Dipeptide transport via ABC system (cgly), EC 3.6.3.23, 3.A.1.5.-
   H2O [cytosol] + ATP [cytosol] + Cys-Gly [extracellular] → ADP [cytosol] + Phosphate [cytosol] + H+ [cytosol] + Cys-Gly [cytosol]
   Genes: (peg.1923) or (peg.1924) or (peg.1925) or (peg.1926) or (peg.1927) or (peg.1928) or (peg.4050) or (peg.4402) or (peg.4403) or (peg.5025) or (peg.7153) or (peg.8444) or (peg.8445) or (peg.8446) or (peg.8447) or (peg.8448)

538. Arsenate transporter
   Arsenate [cytosol] → Arsenate [extracellular]
   Genes: peg.3046

539. tartrate dehydrogenase, EC 1.1.1.93
   NAD + Tartrate ⇌ NADH + H+ + Oxaloglycolate  (cytosol)
   Genes: (peg.1586) or (peg.2230) or (peg.4259) or (peg.8268)

540. meso-Tartaric acid:NAD+ oxidoreductase, EC 1.1.1.93
   NAD + meso-Tartrate ⇌ NADH + H+ + Oxaloglycolate  (cytosol)
   Genes: (peg.1586) or (peg.2230) or (peg.4259) or (peg.8268)

541. FACOAL150(ISO), EC 6.2.1.3
   ATP + CoA + H+ + fa3 → PPi + AMP + fa3coa  (cytosol)
   Genes: (peg.2054) or (peg.2058) or (peg.2227) or (peg.2732) or (peg.2737) or (peg.2738) or (peg.2747) or (peg.3345) or (peg.3502) or (peg.3525) or (peg.3610) or (peg.3697) or (peg.4291) or (peg.4296) or (peg.4322) or (peg.469) or (peg.5111) or (peg.553) or (peg.5983 and peg.5984) or (peg.6139) or (peg.6157) or (peg.6169) or (peg.6412) or (peg.7651) or (peg.8058) or (peg.8092) or (peg.8107) or (peg.8143) or (peg.8394) or (peg.924) or (peg.964)

542. rxn03931, EC 3.7.1.-
   H2O + DKDI → H+ + DKH  (cytosol)
   Genes: peg.5823

543. Thymidine ion-coupled transport
   H+ [extracellular] + Thymidine [extracellular] ⇌ H+ [cytosol] + Thymidine [cytosol]
   Genes: peg.8431

544. trans,trans-Farnesyl-diphosphate:isopentenyl-diphosphate, EC 2.5.1.29
   Isopentenyldiphosphate + Farnesyldiphosphate → PPi + Geranylgeranyl diphosphate  (cytosol)
   Genes: peg.377

545. Geranylgeranyl-diphosphate:geranylgeranyl-diphosphate, EC 2.5.1.32
   2 Geranylgeranyl diphosphate → PPi + Prephytoene diphosphate  (cytosol)
   Genes: (peg.2394) or (peg.4003) or (peg.4013)

546. prephytoene diphosphate:geranylgeranyl-diphosphate, EC 2.5.1.32
   Prephytoene diphosphate → PPi + Phytoene  (cytosol)
   Genes: (peg.2394) or (peg.4003) or (peg.4013)

547. prephytoene diphosphate:geranylgeranyl-diphosphate, EC 2.5.1.32
   Prephytoene diphosphate → PPi + 15-cis-Phytoene  (cytosol)
   Genes: (peg.2394) or (peg.4003) or (peg.4013)

548. GGTT, EC 2.5.1.81
   Isopentenyldiphosphate + Geranylgeranyl diphosphate → PPi + pendp  (cytosol)
   Genes: peg.377

549. PPTT, EC 2.5.1.33
   Isopentenyldiphosphate + pendp → PPi + all-trans-Hexaprenyl diphosphate  (cytosol)
   Genes: peg.377

550. trans-hexaprenyltranstransferase, EC 2.5.1.30
   Isopentenyldiphosphate + all-trans-Hexaprenyl diphosphate → PPi + all-trans-Heptaprenyl diphosphate  (cytosol)
   Genes: peg.377

551. rxn12008, EC 2.5.1.-
   Isopentenyldiphosphate + all-trans-Heptaprenyl diphosphate → PPi + Farnesylfarnesylgeraniol  (cytosol)
   Genes: peg.377

552. adenylate kinase (Inorganic triphosphate), EC 2.7.4.3
   AMP + H+ + Triphosphate ⇌ ADP + PPi  (cytosol)
   Genes: peg.5098

553. Potassium uptake, EC 1.A.1.-.-
   K+ [extracellular] ⇌ K+ [cytosol]
   Genes: (peg.1286) or (peg.6058)

554. ethanesulfonate transport via ABC system
   H2O [cytosol] + ATP [cytosol] + ethanesulfonate [extracellular] → ADP [cytosol] + Phosphate [cytosol] + H+ [cytosol] + ethanesulfonate [cytosol]
   Genes: (peg.2528 and peg.2532) or (peg.2528 and peg.4370) or (peg.2528 and peg.4463) or (peg.2528 and peg.7941) or (peg.2528 and peg.920) or (peg.2532 and peg.2533) or (peg.2532 and peg.2534) or (peg.2532 and peg.2535) or (peg.2532 and peg.3396) or (peg.2532 and peg.4366) or (peg.2532 and peg.4367) or (peg.2532 and peg.4368) or (peg.2532 and peg.4464) or (peg.2532 and peg.4465) or (peg.2532 and peg.4466) or (peg.2532 and peg.4481) or (peg.2532 and peg.6487 and peg.6488) or (peg.2532 and peg.7942) or (peg.2532 and peg.7943) or (peg.2532 and peg.918) or (peg.2532 and peg.919) or (peg.2533 and peg.4370) or (peg.2533 and peg.4463) or (peg.2533 and peg.7941) or (peg.2533 and peg.920) or (peg.2534 and peg.4370) or (peg.2534 and peg.4463) or (peg.2534 and peg.7941) or (peg.2534 and peg.920) or (peg.2535 and peg.4370) or (peg.2535 and peg.4463) or (peg.2535 and peg.7941) or (peg.2535 and peg.920) or (peg.3396 and peg.4370) or (peg.3396 and peg.4463) or (peg.3396 and peg.7941) or (peg.3396 and peg.920) or (peg.4366 and peg.4370) or (peg.4366 and peg.4463) or (peg.4366 and peg.7941) or (peg.4366 and peg.920) or (peg.4367 and peg.4370) or (peg.4367 and peg.4463) or (peg.4367 and peg.7941) or (peg.4367 and peg.920) or (peg.4368 and peg.4370) or (peg.4368 and peg.4463) or (peg.4368 and peg.7941) or (peg.4368 and peg.920) or (peg.4370 and peg.4464) or (peg.4370 and peg.4465) or (peg.4370 and peg.4466) or (peg.4370 and peg.4481) or (peg.4370 and peg.6487 and peg.6488) or (peg.4370 and peg.7942) or (peg.4370 and peg.7943) or (peg.4370 and peg.918) or (peg.4370 and peg.919) or (peg.4463 and peg.4464) or (peg.4463 and peg.4465) or (peg.4463 and peg.4466) or (peg.4463 and peg.4481) or (peg.4463 and peg.6487 and peg.6488) or (peg.4463 and peg.7942) or (peg.4463 and peg.7943) or (peg.4463 and peg.918) or (peg.4463 and peg.919) or (peg.4464 and peg.7941) or (peg.4464 and peg.920) or (peg.4465 and peg.7941) or (peg.4465 and peg.920) or (peg.4466 and peg.7941) or (peg.4466 and peg.920) or (peg.4481 and peg.7941) or (peg.4481 and peg.920) or (peg.6487 and peg.6488 and peg.7941) or (peg.6487 and peg.6488 and peg.920) or (peg.7941 and peg.7942) or (peg.7941 and peg.7943) or (peg.7941 and peg.918) or (peg.7941 and peg.919) or (peg.7942 and peg.920) or (peg.7943 and peg.920) or (peg.918 and peg.920) or (peg.919 and peg.920)

555. FMNH2-dependent monooxygenase (ethanesulfonate)
   O2 + flavin_mononucleotide reduced_C17H22N4O9P + ethanesulfonate → H2O + FMN + Acetaldehyde + Sulfite  (cytosol)
   Genes: (peg.1643) or (peg.6489) or (peg.922)

556. Carbonic acid hydro-lyase, EC 4.2.1.1
   H+ + H2CO3 ⇌ H2O + CO2  (cytosol)
   Genes: (peg.1360) or (peg.1361) or (peg.51) or (peg.7149)

557. 5'-nucleotidase (dUMP), EC 3.1.3.5
   H2O + dUMP → Phosphate + H+ + Deoxyuridine  (cytosol)
   Genes: (peg.2341) or (peg.7358)

558. deoxyuridine transport in via proton symport
   H+ [extracellular] + Deoxyuridine [extracellular] ⇌ H+ [cytosol] + Deoxyuridine [cytosol]
   Genes: peg.8431

559. Dipeptide transport via ABC system (ala-glu), EC 3.A.1.5.-
   H2O [cytosol] + ATP [cytosol] + ala-L-glu-L [extracellular] → ADP [cytosol] + Phosphate [cytosol] + H+ [cytosol] + ala-L-glu-L [cytosol]
   Genes: (peg.1923) or (peg.1924) or (peg.1925) or (peg.1926) or (peg.1927) or (peg.1928) or (peg.4050) or (peg.4402) or (peg.4403) or (peg.5025) or (peg.7153) or (peg.8444) or (peg.8445) or (peg.8446) or (peg.8447) or (peg.8448)

560. Dipeptide transport via ABC system (gly-gln), EC 3.6.3.23, 3.A.1.5.-
   H2O [cytosol] + ATP [cytosol] + Gly-Gln [extracellular] → ADP [cytosol] + Phosphate [cytosol] + H+ [cytosol] + Gly-Gln [cytosol]
   Genes: (peg.1923) or (peg.1924) or (peg.1925) or (peg.1926) or (peg.1927) or (peg.1928) or (peg.4050) or (peg.4402) or (peg.4403) or (peg.5025) or (peg.7153) or (peg.8444) or (peg.8445) or (peg.8446) or (peg.8447) or (peg.8448)

561. L-Methionine ABC transport, EC 3.6.3.22
   H2O [cytosol] + ATP [cytosol] + L-Methionine [extracellular] → ADP [cytosol] + Phosphate [cytosol] + L-Methionine [cytosol] + H+ [cytosol]
   Genes: (peg.1652 and peg.2374 and peg.4872) or (peg.1652 and peg.2374 and peg.8544) or (peg.1652 and peg.4872 and peg.4873) or (peg.1652 and peg.4872 and peg.693) or (peg.1652 and peg.4872 and peg.7183) or (peg.1652 and peg.4872 and peg.8543) or (peg.1652 and peg.4873 and peg.8544) or (peg.1652 and peg.693 and peg.8544) or (peg.1652 and peg.7183 and peg.8544) or (peg.1652 and peg.8543 and peg.8544) or (peg.1662 and peg.2374 and peg.4872) or (peg.1662 and peg.2374 and peg.8544) or (peg.1662 and peg.4872 and peg.4873) or (peg.1662 and peg.4872 and peg.693) or (peg.1662 and peg.4872 and peg.7183) or (peg.1662 and peg.4872 and peg.8543) or (peg.1662 and peg.4873 and peg.8544) or (peg.1662 and peg.693 and peg.8544) or (peg.1662 and peg.7183 and peg.8544) or (peg.1662 and peg.8543 and peg.8544) or (peg.2374 and peg.3176 and peg.4872) or (peg.2374 and peg.3176 and peg.8544) or (peg.2374 and peg.4443 and peg.4872) or (peg.2374 and peg.4443 and peg.8544) or (peg.2374 and peg.4455 and peg.4872) or (peg.2374 and peg.4455 and peg.8544) or (peg.2374 and peg.4871 and peg.4872) or (peg.2374 and peg.4871 and peg.8544) or (peg.2374 and peg.4872 and peg.7251) or (peg.2374 and peg.4872 and peg.8542) or (peg.2374 and peg.7251 and peg.8544) or (peg.2374 and peg.8542 and peg.8544) or (peg.3176 and peg.4872 and peg.4873) or (peg.3176 and peg.4872 and peg.693) or (peg.3176 and peg.4872 and peg.7183) or (peg.3176 and peg.4872 and peg.8543) or (peg.3176 and peg.4873 and peg.8544) or (peg.3176 and peg.693 and peg.8544) or (peg.3176 and peg.7183 and peg.8544) or (peg.3176 and peg.8543 and peg.8544) or (peg.4443 and peg.4872 and peg.4873) or (peg.4443 and peg.4872 and peg.693) or (peg.4443 and peg.4872 and peg.7183) or (peg.4443 and peg.4872 and peg.8543) or (peg.4443 and peg.4873 and peg.8544) or (peg.4443 and peg.693 and peg.8544) or (peg.4443 and peg.7183 and peg.8544) or (peg.4443 and peg.8543 and peg.8544) or (peg.4455 and peg.4872 and peg.4873) or (peg.4455 and peg.4872 and peg.693) or (peg.4455 and peg.4872 and peg.7183) or (peg.4455 and peg.4872 and peg.8543) or (peg.4455 and peg.4873 and peg.8544) or (peg.4455 and peg.693 and peg.8544) or (peg.4455 and peg.7183 and peg.8544) or (peg.4455 and peg.8543 and peg.8544) or (peg.4871 and peg.4872 and peg.4873) or (peg.4871 and peg.4872 and peg.693) or (peg.4871 and peg.4872 and peg.7183) or (peg.4871 and peg.4872 and peg.8543) or (peg.4871 and peg.4873 and peg.8544) or (peg.4871 and peg.693 and peg.8544) or (peg.4871 and peg.7183 and peg.8544) or (peg.4871 and peg.8543 and peg.8544) or (peg.4872 and peg.4873 and peg.7251) or (peg.4872 and peg.4873 and peg.8542) or (peg.4872 and peg.693 and peg.7251) or (peg.4872 and peg.693 and peg.8542) or (peg.4872 and peg.7183 and peg.7251) or (peg.4872 and peg.7183 and peg.8542) or (peg.4872 and peg.7251 and peg.8543) or (peg.4872 and peg.8542 and peg.8543) or (peg.4873 and peg.7251 and peg.8544) or (peg.4873 and peg.8542 and peg.8544) or (peg.693 and peg.7251 and peg.8544) or (peg.693 and peg.8542 and peg.8544) or (peg.7183 and peg.7251 and peg.8544) or (peg.7183 and peg.8542 and peg.8544) or (peg.7251 and peg.8543 and peg.8544) or (peg.8542 and peg.8543 and peg.8544)

562. Nitrate-ABC transport, EC 3.6.3.26, 7.3.2.e
   H2O [cytosol] + ATP [cytosol] + Nitrate [extracellular] → ADP [cytosol] + Phosphate [cytosol] + H+ [cytosol] + Nitrate [cytosol]
   Genes: (peg.2526) or (peg.3313) or (peg.3340) or (peg.3343) or (peg.4441) or (peg.4479) or (peg.4597) or (peg.6718)

563. Dipeptide transport via ABC system (gly-asn), EC 3.A.1.5.-
   H2O [cytosol] + ATP [cytosol] + gly-asn-L [extracellular] → ADP [cytosol] + Phosphate [cytosol] + H+ [cytosol] + gly-asn-L [cytosol]
   Genes: (peg.1923) or (peg.1924) or (peg.1925) or (peg.1926) or (peg.1927) or (peg.1928) or (peg.4050) or (peg.4402) or (peg.4403) or (peg.5025) or (peg.7153) or (peg.8444) or (peg.8445) or (peg.8446) or (peg.8447) or (peg.8448)

564. (S)-Hydroxydecanoyl-CoA:NAD+ oxidoreductase, EC 1.1.1.35
   NAD + (S)-Hydroxydecanoyl-CoA ⇌ NADH + H+ + 3-Oxodecanoyl-CoA  (cytosol)
   Genes: peg.5754

565. FACOAL170(anteiso), EC 6.2.1.3
   ATP + CoA + H+ + fa12 → PPi + AMP + fa12coa  (cytosol)
   Genes: (peg.2054) or (peg.2058) or (peg.2227) or (peg.2732) or (peg.2737) or (peg.2738) or (peg.2747) or (peg.3345) or (peg.3502) or (peg.3525) or (peg.3610) or (peg.3697) or (peg.4291) or (peg.4296) or (peg.4322) or (peg.469) or (peg.5111) or (peg.553) or (peg.5983 and peg.5984) or (peg.6139) or (peg.6157) or (peg.6169) or (peg.6412) or (peg.7651) or (peg.8058) or (peg.8092) or (peg.8107) or (peg.8143) or (peg.8394) or (peg.924) or (peg.964)

566. cadmium transport out via ABC system, EC 3.6.3.3, 3.6.3.46, 3.A.3.-.-
   H2O [cytosol] + ATP [cytosol] + Cd2+ [cytosol] → ADP [cytosol] + Phosphate [cytosol] + H+ [cytosol] + Cd2+ [extracellular]
   Genes: (peg.3896) or (peg.7054) or (peg.7734)

567. cadminum transport out via antiport
   H+ [extracellular] + K+ [extracellular] + Cd2+ [cytosol] ⇌ H+ [cytosol] + K+ [cytosol] + Cd2+ [extracellular]
   Genes: (peg.1304) or (peg.4778) or (peg.4907)

568. Maltotriose transport via ABC system, EC 3.6.3.18
   H2O [cytosol] + ATP [cytosol] + Amylotriose [extracellular] → ADP [cytosol] + Phosphate [cytosol] + H+ [cytosol] + Amylotriose [cytosol]
   Genes: peg.4062

569. calcium transport in/out via proton antiporter, EC 2.A.19.-.-
   Ca2+ [cytosol] + H+ [extracellular] ⇌ Ca2+ [extracellular] + H+ [cytosol]
   Genes: peg.4145

570. Phosphoenolpyruvate:UDP-N-acetyl-D-glucosamine, EC 2.5.1.7
   UDP-N-acetylglucosamine + Phosphoenolpyruvate ⇌ Phosphate + H+ + UDP-N-acetylglucosamine enolpyruvate  (cytosol)
   Genes: peg.702

571. UDP-N-acetylmuramate:NADP+ oxidoreductase, EC 1.1.1.158
   NADPH + H+ + UDP-N-acetylglucosamine enolpyruvate → NADP + UDP-MurNAc  (cytosol)
   Genes: peg.5107

572. dihydoorotic acid dehydrogenase (quinone8), EC 1.3.3.1
   S-Dihydroorotate + Ubiquinone-8 → Orotate + Ubiquinol-8  (cytosol)
   Genes: peg.6503

573. L-methionine S-oxide transport via ABC system
   H2O [cytosol] + ATP [cytosol] + L-Methionine S-oxide [extracellular] → ADP [cytosol] + Phosphate [cytosol] + H+ [cytosol] + L-Methionine S-oxide [cytosol]
   Genes: (peg.1652 and peg.2374 and peg.4872) or (peg.1652 and peg.2374 and peg.8544) or (peg.1652 and peg.4872 and peg.4873) or (peg.1652 and peg.4872 and peg.693) or (peg.1652 and peg.4872 and peg.7183) or (peg.1652 and peg.4872 and peg.8543) or (peg.1652 and peg.4873 and peg.8544) or (peg.1652 and peg.693 and peg.8544) or (peg.1652 and peg.7183 and peg.8544) or (peg.1652 and peg.8543 and peg.8544) or (peg.1662 and peg.2374 and peg.4872) or (peg.1662 and peg.2374 and peg.8544) or (peg.1662 and peg.4872 and peg.4873) or (peg.1662 and peg.4872 and peg.693) or (peg.1662 and peg.4872 and peg.7183) or (peg.1662 and peg.4872 and peg.8543) or (peg.1662 and peg.4873 and peg.8544) or (peg.1662 and peg.693 and peg.8544) or (peg.1662 and peg.7183 and peg.8544) or (peg.1662 and peg.8543 and peg.8544) or (peg.2374 and peg.3176 and peg.4872) or (peg.2374 and peg.3176 and peg.8544) or (peg.2374 and peg.4443 and peg.4872) or (peg.2374 and peg.4443 and peg.8544) or (peg.2374 and peg.4455 and peg.4872) or (peg.2374 and peg.4455 and peg.8544) or (peg.2374 and peg.4871 and peg.4872) or (peg.2374 and peg.4871 and peg.8544) or (peg.2374 and peg.4872 and peg.7251) or (peg.2374 and peg.4872 and peg.8542) or (peg.2374 and peg.7251 and peg.8544) or (peg.2374 and peg.8542 and peg.8544) or (peg.3176 and peg.4872 and peg.4873) or (peg.3176 and peg.4872 and peg.693) or (peg.3176 and peg.4872 and peg.7183) or (peg.3176 and peg.4872 and peg.8543) or (peg.3176 and peg.4873 and peg.8544) or (peg.3176 and peg.693 and peg.8544) or (peg.3176 and peg.7183 and peg.8544) or (peg.3176 and peg.8543 and peg.8544) or (peg.4443 and peg.4872 and peg.4873) or (peg.4443 and peg.4872 and peg.693) or (peg.4443 and peg.4872 and peg.7183) or (peg.4443 and peg.4872 and peg.8543) or (peg.4443 and peg.4873 and peg.8544) or (peg.4443 and peg.693 and peg.8544) or (peg.4443 and peg.7183 and peg.8544) or (peg.4443 and peg.8543 and peg.8544) or (peg.4455 and peg.4872 and peg.4873) or (peg.4455 and peg.4872 and peg.693) or (peg.4455 and peg.4872 and peg.7183) or (peg.4455 and peg.4872 and peg.8543) or (peg.4455 and peg.4873 and peg.8544) or (peg.4455 and peg.693 and peg.8544) or (peg.4455 and peg.7183 and peg.8544) or (peg.4455 and peg.8543 and peg.8544) or (peg.4871 and peg.4872 and peg.4873) or (peg.4871 and peg.4872 and peg.693) or (peg.4871 and peg.4872 and peg.7183) or (peg.4871 and peg.4872 and peg.8543) or (peg.4871 and peg.4873 and peg.8544) or (peg.4871 and peg.693 and peg.8544) or (peg.4871 and peg.7183 and peg.8544) or (peg.4871 and peg.8543 and peg.8544) or (peg.4872 and peg.4873 and peg.7251) or (peg.4872 and peg.4873 and peg.8542) or (peg.4872 and peg.693 and peg.7251) or (peg.4872 and peg.693 and peg.8542) or (peg.4872 and peg.7183 and peg.7251) or (peg.4872 and peg.7183 and peg.8542) or (peg.4872 and peg.7251 and peg.8543) or (peg.4872 and peg.8542 and peg.8543) or (peg.4873 and peg.7251 and peg.8544) or (peg.4873 and peg.8542 and peg.8544) or (peg.693 and peg.7251 and peg.8544) or (peg.693 and peg.8542 and peg.8544) or (peg.7183 and peg.7251 and peg.8544) or (peg.7183 and peg.8542 and peg.8544) or (peg.7251 and peg.8543 and peg.8544) or (peg.8542 and peg.8543 and peg.8544)

574. succinate dehyrdogenase
   FADH2 + Ubiquinone-8 → FAD + Ubiquinol-8  (cytosol)
   Genes: (peg.444 and peg.445) or (peg.446 and peg.447)

575. transport of (r)-3-hydroxybutanoate [extraorganism-cytosol](passive)
   (R)-3-Hydroxybutanoate [extracellular] ⇌ (R)-3-Hydroxybutanoate [cytosol]
   Genes: peg.3938

576. (R)-3-Hydroxybutanoate:NAD+ oxidoreductase, EC 1.1.1.30
   NAD + (R)-3-Hydroxybutanoate ⇌ NADH + H+ + Acetoacetate  (cytosol)
   Genes: peg.8659

577. (R)-3-((R)-3-Hydroxybutanoyloxy)-butanoate hydroxybutanoylhydrolase, EC 3.1.1.22
   H2O + (R)-3-((R)-3-Hydroxybutanoyloxy)butanoate ⇌ H+ + 2 (R)-3-Hydroxybutanoate  (cytosol)
   Genes: peg.3212

578. (S)-Hydroxyhexanoyl-CoA hydro-lyase, EC 4.2.1.17
   (S)-Hydroxyhexanoyl-CoA ⇌ H2O + (2E)-Hexenoyl-CoA  (cytosol)
   Genes: (peg.2051) or (peg.2422) or (peg.2735) or (peg.3519) or (peg.3611) or (peg.4101) or (peg.4294) or (peg.4321) or (peg.4330) or (peg.4339) or (peg.4341) or (peg.4875) or (peg.5754) or (peg.6492) or (peg.6894) or (peg.7174) or (peg.7376) or (peg.7378) or (peg.7644) or (peg.7993) or (peg.8154) or (peg.8193)

579. acyl-CoA dehydrogenase (hexanoyl-CoA), EC 1.3.99.3
   NADH + H+ + (2E)-Hexenoyl-CoA → NAD + Hexanoyl-CoA  (cytosol)
   Genes: (peg.1639) or (peg.2729) or (peg.2734) or (peg.2746) or (peg.3613) or (peg.3693) or (peg.4393) or (peg.4488) or (peg.4494) or (peg.5756) or (peg.6143) or (peg.6148) or (peg.6522) or (peg.7146) or (peg.7326) or (peg.7633) or (peg.7647) or (peg.8153) or (peg.8155) or (peg.8168) or (peg.8651)

580. NADPH:NAD+ oxidoreductase (B-specific), EC 1.6.1.1
   NAD + NADPH ⇌ NADH + NADP  (cytosol)
   Genes: (peg.3253) or (peg.3600) or (peg.3601) or (peg.3602) or (peg.7408) or (peg.7409) or (peg.7410)

581. Propanoate:CoA ligase (ADP-forming), EC 6.2.1.13
   ATP + CoA + Propionate ⇌ ADP + Phosphate + Propionyl-CoA  (cytosol)
   Genes: (peg.2614 and peg.5808) or (peg.5750 and peg.5808) or (peg.5808 and peg.6147) or (peg.5808 and peg.6195) or (peg.5808 and peg.7881)

582. Nickel-ABC transport, EC 3.6.3.24, 7.2.2.i
   H2O [cytosol] + ATP [cytosol] + Ni2+ [extracellular] → ADP [cytosol] + Phosphate [cytosol] + H+ [cytosol] + Ni2+ [cytosol]
   Genes: (peg.4558) or (peg.5071)

583. Dipeptide transport via ABC system (gly-asp), EC 3.6.3.23
   H2O [cytosol] + ATP [cytosol] + gly-asp-L [extracellular] → ADP [cytosol] + Phosphate [cytosol] + H+ [cytosol] + gly-asp-L [cytosol]
   Genes: (peg.1923) or (peg.1924) or (peg.1925) or (peg.1926) or (peg.1927) or (peg.1928) or (peg.4050) or (peg.4402) or (peg.4403) or (peg.5025) or (peg.7153) or (peg.8444) or (peg.8445) or (peg.8446) or (peg.8447) or (peg.8448)

584. cysteate transport via ABC system
   H2O [cytosol] + ATP [cytosol] + L-Cysteate [extracellular] → ADP [cytosol] + Phosphate [cytosol] + H+ [cytosol] + L-Cysteate [cytosol]
   Genes: (peg.2528 and peg.2532) or (peg.2528 and peg.4370) or (peg.2528 and peg.4463) or (peg.2528 and peg.7941) or (peg.2528 and peg.920) or (peg.2532 and peg.2533) or (peg.2532 and peg.2534) or (peg.2532 and peg.2535) or (peg.2532 and peg.3396) or (peg.2532 and peg.4366) or (peg.2532 and peg.4367) or (peg.2532 and peg.4368) or (peg.2532 and peg.4464) or (peg.2532 and peg.4465) or (peg.2532 and peg.4466) or (peg.2532 and peg.4481) or (peg.2532 and peg.6487 and peg.6488) or (peg.2532 and peg.7942) or (peg.2532 and peg.7943) or (peg.2532 and peg.918) or (peg.2532 and peg.919) or (peg.2533 and peg.4370) or (peg.2533 and peg.4463) or (peg.2533 and peg.7941) or (peg.2533 and peg.920) or (peg.2534 and peg.4370) or (peg.2534 and peg.4463) or (peg.2534 and peg.7941) or (peg.2534 and peg.920) or (peg.2535 and peg.4370) or (peg.2535 and peg.4463) or (peg.2535 and peg.7941) or (peg.2535 and peg.920) or (peg.3396 and peg.4370) or (peg.3396 and peg.4463) or (peg.3396 and peg.7941) or (peg.3396 and peg.920) or (peg.4366 and peg.4370) or (peg.4366 and peg.4463) or (peg.4366 and peg.7941) or (peg.4366 and peg.920) or (peg.4367 and peg.4370) or (peg.4367 and peg.4463) or (peg.4367 and peg.7941) or (peg.4367 and peg.920) or (peg.4368 and peg.4370) or (peg.4368 and peg.4463) or (peg.4368 and peg.7941) or (peg.4368 and peg.920) or (peg.4370 and peg.4464) or (peg.4370 and peg.4465) or (peg.4370 and peg.4466) or (peg.4370 and peg.4481) or (peg.4370 and peg.6487 and peg.6488) or (peg.4370 and peg.7942) or (peg.4370 and peg.7943) or (peg.4370 and peg.918) or (peg.4370 and peg.919) or (peg.4463 and peg.4464) or (peg.4463 and peg.4465) or (peg.4463 and peg.4466) or (peg.4463 and peg.4481) or (peg.4463 and peg.6487 and peg.6488) or (peg.4463 and peg.7942) or (peg.4463 and peg.7943) or (peg.4463 and peg.918) or (peg.4463 and peg.919) or (peg.4464 and peg.7941) or (peg.4464 and peg.920) or (peg.4465 and peg.7941) or (peg.4465 and peg.920) or (peg.4466 and peg.7941) or (peg.4466 and peg.920) or (peg.4481 and peg.7941) or (peg.4481 and peg.920) or (peg.6487 and peg.6488 and peg.7941) or (peg.6487 and peg.6488 and peg.920) or (peg.7941 and peg.7942) or (peg.7941 and peg.7943) or (peg.7941 and peg.918) or (peg.7941 and peg.919) or (peg.7942 and peg.920) or (peg.7943 and peg.920) or (peg.918 and peg.920) or (peg.919 and peg.920)

585. Mercury (Hg+2) ABC transporter
   H2O [cytosol] + ATP [cytosol] + Hg2+ [cytosol] → ADP [cytosol] + Phosphate [cytosol] + H+ [cytosol] + Hg2+ [extracellular]
   Genes: (peg.3896) or (peg.7054) or (peg.7734)

586. Ferrichrome ABC transport
   H2O [cytosol] + ATP [cytosol] + Ferrichrome [extracellular] → ADP [cytosol] + Phosphate [cytosol] + H+ [cytosol] + Ferrichrome [cytosol]
   Genes: (peg.2088) or (peg.6650 and peg.6652 and peg.6653)

587. butanesulfonate transport via ABC system
   H2O [cytosol] + ATP [cytosol] + butanesulfonate [extracellular] → ADP [cytosol] + Phosphate [cytosol] + H+ [cytosol] + butanesulfonate [cytosol]
   Genes: (peg.2528 and peg.2532) or (peg.2528 and peg.4370) or (peg.2528 and peg.4463) or (peg.2528 and peg.7941) or (peg.2528 and peg.920) or (peg.2532 and peg.2533) or (peg.2532 and peg.2534) or (peg.2532 and peg.2535) or (peg.2532 and peg.3396) or (peg.2532 and peg.4366) or (peg.2532 and peg.4367) or (peg.2532 and peg.4368) or (peg.2532 and peg.4464) or (peg.2532 and peg.4465) or (peg.2532 and peg.4466) or (peg.2532 and peg.4481) or (peg.2532 and peg.6487 and peg.6488) or (peg.2532 and peg.7942) or (peg.2532 and peg.7943) or (peg.2532 and peg.918) or (peg.2532 and peg.919) or (peg.2533 and peg.4370) or (peg.2533 and peg.4463) or (peg.2533 and peg.7941) or (peg.2533 and peg.920) or (peg.2534 and peg.4370) or (peg.2534 and peg.4463) or (peg.2534 and peg.7941) or (peg.2534 and peg.920) or (peg.2535 and peg.4370) or (peg.2535 and peg.4463) or (peg.2535 and peg.7941) or (peg.2535 and peg.920) or (peg.3396 and peg.4370) or (peg.3396 and peg.4463) or (peg.3396 and peg.7941) or (peg.3396 and peg.920) or (peg.4366 and peg.4370) or (peg.4366 and peg.4463) or (peg.4366 and peg.7941) or (peg.4366 and peg.920) or (peg.4367 and peg.4370) or (peg.4367 and peg.4463) or (peg.4367 and peg.7941) or (peg.4367 and peg.920) or (peg.4368 and peg.4370) or (peg.4368 and peg.4463) or (peg.4368 and peg.7941) or (peg.4368 and peg.920) or (peg.4370 and peg.4464) or (peg.4370 and peg.4465) or (peg.4370 and peg.4466) or (peg.4370 and peg.4481) or (peg.4370 and peg.6487 and peg.6488) or (peg.4370 and peg.7942) or (peg.4370 and peg.7943) or (peg.4370 and peg.918) or (peg.4370 and peg.919) or (peg.4463 and peg.4464) or (peg.4463 and peg.4465) or (peg.4463 and peg.4466) or (peg.4463 and peg.4481) or (peg.4463 and peg.6487 and peg.6488) or (peg.4463 and peg.7942) or (peg.4463 and peg.7943) or (peg.4463 and peg.918) or (peg.4463 and peg.919) or (peg.4464 and peg.7941) or (peg.4464 and peg.920) or (peg.4465 and peg.7941) or (peg.4465 and peg.920) or (peg.4466 and peg.7941) or (peg.4466 and peg.920) or (peg.4481 and peg.7941) or (peg.4481 and peg.920) or (peg.6487 and peg.6488 and peg.7941) or (peg.6487 and peg.6488 and peg.920) or (peg.7941 and peg.7942) or (peg.7941 and peg.7943) or (peg.7941 and peg.918) or (peg.7941 and peg.919) or (peg.7942 and peg.920) or (peg.7943 and peg.920) or (peg.918 and peg.920) or (peg.919 and peg.920)

588. FMNH2-dependent monooxygenase (butanesulfonate), EC 1.14.14.5
   O2 + flavin_mononucleotide reduced_C17H22N4O9P + butanesulfonate → H2O + FMN + Sulfite + Butanal  (cytosol)
   Genes: (peg.1643) or (peg.6489) or (peg.922)

589. ATP:GTP 3'-pyrophosphotransferase, EC 2.7.6.5
   ATP + GTP ⇌ AMP + Guanosine 5'-triphosphate,3'-diphosphate  (cytosol)
   Genes: (peg.4961) or (peg.5775)

590. galactarate transport in via proton symport, EC 2.A.3.1.-
   H+ [extracellular] + D-Mucic acid [extracellular] ⇌ H+ [cytosol] + D-Mucic acid [cytosol]
   Genes: peg.3789

591. hexanesulfonate transport via ABC system
   H2O [cytosol] + ATP [cytosol] + hexanesulfonate [extracellular] → ADP [cytosol] + Phosphate [cytosol] + H+ [cytosol] + hexanesulfonate [cytosol]
   Genes: (peg.2528 and peg.2532) or (peg.2528 and peg.4370) or (peg.2528 and peg.4463) or (peg.2528 and peg.7941) or (peg.2528 and peg.920) or (peg.2532 and peg.2533) or (peg.2532 and peg.2534) or (peg.2532 and peg.2535) or (peg.2532 and peg.3396) or (peg.2532 and peg.4366) or (peg.2532 and peg.4367) or (peg.2532 and peg.4368) or (peg.2532 and peg.4464) or (peg.2532 and peg.4465) or (peg.2532 and peg.4466) or (peg.2532 and peg.4481) or (peg.2532 and peg.6487 and peg.6488) or (peg.2532 and peg.7942) or (peg.2532 and peg.7943) or (peg.2532 and peg.918) or (peg.2532 and peg.919) or (peg.2533 and peg.4370) or (peg.2533 and peg.4463) or (peg.2533 and peg.7941) or (peg.2533 and peg.920) or (peg.2534 and peg.4370) or (peg.2534 and peg.4463) or (peg.2534 and peg.7941) or (peg.2534 and peg.920) or (peg.2535 and peg.4370) or (peg.2535 and peg.4463) or (peg.2535 and peg.7941) or (peg.2535 and peg.920) or (peg.3396 and peg.4370) or (peg.3396 and peg.4463) or (peg.3396 and peg.7941) or (peg.3396 and peg.920) or (peg.4366 and peg.4370) or (peg.4366 and peg.4463) or (peg.4366 and peg.7941) or (peg.4366 and peg.920) or (peg.4367 and peg.4370) or (peg.4367 and peg.4463) or (peg.4367 and peg.7941) or (peg.4367 and peg.920) or (peg.4368 and peg.4370) or (peg.4368 and peg.4463) or (peg.4368 and peg.7941) or (peg.4368 and peg.920) or (peg.4370 and peg.4464) or (peg.4370 and peg.4465) or (peg.4370 and peg.4466) or (peg.4370 and peg.4481) or (peg.4370 and peg.6487 and peg.6488) or (peg.4370 and peg.7942) or (peg.4370 and peg.7943) or (peg.4370 and peg.918) or (peg.4370 and peg.919) or (peg.4463 and peg.4464) or (peg.4463 and peg.4465) or (peg.4463 and peg.4466) or (peg.4463 and peg.4481) or (peg.4463 and peg.6487 and peg.6488) or (peg.4463 and peg.7942) or (peg.4463 and peg.7943) or (peg.4463 and peg.918) or (peg.4463 and peg.919) or (peg.4464 and peg.7941) or (peg.4464 and peg.920) or (peg.4465 and peg.7941) or (peg.4465 and peg.920) or (peg.4466 and peg.7941) or (peg.4466 and peg.920) or (peg.4481 and peg.7941) or (peg.4481 and peg.920) or (peg.6487 and peg.6488 and peg.7941) or (peg.6487 and peg.6488 and peg.920) or (peg.7941 and peg.7942) or (peg.7941 and peg.7943) or (peg.7941 and peg.918) or (peg.7941 and peg.919) or (peg.7942 and peg.920) or (peg.7943 and peg.920) or (peg.918 and peg.920) or (peg.919 and peg.920)

592. FMN-dependent monooxygenase (hexanesulfonate)
   O2 + flavin_mononucleotide reduced_C17H22N4O9P + hexanesulfonate → H2O + FMN + Sulfite + hexanal  (cytosol)
   Genes: (peg.1643) or (peg.6489) or (peg.922)

593. galacturonate transport in via proton symport, EC 2.A.1.14.-
   H+ [extracellular] + D-Galacturonate [extracellular] ⇌ H+ [cytosol] + D-Galacturonate [cytosol]
   Genes: peg.3786

594. L-lactate reversible transport via proton symport
   H+ [extracellular] + L-Lactate [extracellular] ⇌ H+ [cytosol] + L-Lactate [cytosol]
   Genes: peg.5699

595. NADPH:protein-disulfide oxidoreductase, EC 1.8.1.8
   NADP + Protein dithiol ⇌ NADPH + H+ + Protein disulfide  (cytosol)
   Genes: peg.646

596. Undecaprenyl-diphospho-N-acetylmuramoyl-(N-acetylglucosamine)-, EC 6.3.1.2
   ATP + NH3 + Undecaprenyl-diphospho-N-acetylmuramoyl-(N-acetylglucosamine)-L-alanyl-D-glutamyl-L-lysyl-D-alanyl-D-alanine → ADP + Phosphate + H+ + Undecaprenyl-diphospho-N-acetylmuramoyl-(N-acetylglucosamine)-L-alanyl-D-glutaminyl-L-lysyl-D-alanyl-D-alanine  (cytosol)
   Genes: peg.5626

597. Dipeptide transport via ABC system (ala-gly), EC 3.6.3.23, 3.A.1.5.-
   H2O [cytosol] + ATP [cytosol] + L-alanylglycine [extracellular] → ADP [cytosol] + Phosphate [cytosol] + H+ [cytosol] + L-alanylglycine [cytosol]
   Genes: (peg.1923) or (peg.1924) or (peg.1925) or (peg.1926) or (peg.1927) or (peg.1928) or (peg.4050) or (peg.4402) or (peg.4403) or (peg.5025) or (peg.7153) or (peg.8444) or (peg.8445) or (peg.8446) or (peg.8447) or (peg.8448)

598. MOPS transport via ABC system
   H2O [cytosol] + ATP [cytosol] + MOPS [extracellular] → ADP [cytosol] + Phosphate [cytosol] + H+ [cytosol] + MOPS [cytosol]
   Genes: (peg.2528 and peg.2532) or (peg.2528 and peg.4370) or (peg.2528 and peg.4463) or (peg.2528 and peg.7941) or (peg.2528 and peg.920) or (peg.2532 and peg.2533) or (peg.2532 and peg.2534) or (peg.2532 and peg.2535) or (peg.2532 and peg.3396) or (peg.2532 and peg.4366) or (peg.2532 and peg.4367) or (peg.2532 and peg.4368) or (peg.2532 and peg.4464) or (peg.2532 and peg.4465) or (peg.2532 and peg.4466) or (peg.2532 and peg.4481) or (peg.2532 and peg.6487 and peg.6488) or (peg.2532 and peg.7942) or (peg.2532 and peg.7943) or (peg.2532 and peg.918) or (peg.2532 and peg.919) or (peg.2533 and peg.4370) or (peg.2533 and peg.4463) or (peg.2533 and peg.7941) or (peg.2533 and peg.920) or (peg.2534 and peg.4370) or (peg.2534 and peg.4463) or (peg.2534 and peg.7941) or (peg.2534 and peg.920) or (peg.2535 and peg.4370) or (peg.2535 and peg.4463) or (peg.2535 and peg.7941) or (peg.2535 and peg.920) or (peg.3396 and peg.4370) or (peg.3396 and peg.4463) or (peg.3396 and peg.7941) or (peg.3396 and peg.920) or (peg.4366 and peg.4370) or (peg.4366 and peg.4463) or (peg.4366 and peg.7941) or (peg.4366 and peg.920) or (peg.4367 and peg.4370) or (peg.4367 and peg.4463) or (peg.4367 and peg.7941) or (peg.4367 and peg.920) or (peg.4368 and peg.4370) or (peg.4368 and peg.4463) or (peg.4368 and peg.7941) or (peg.4368 and peg.920) or (peg.4370 and peg.4464) or (peg.4370 and peg.4465) or (peg.4370 and peg.4466) or (peg.4370 and peg.4481) or (peg.4370 and peg.6487 and peg.6488) or (peg.4370 and peg.7942) or (peg.4370 and peg.7943) or (peg.4370 and peg.918) or (peg.4370 and peg.919) or (peg.4463 and peg.4464) or (peg.4463 and peg.4465) or (peg.4463 and peg.4466) or (peg.4463 and peg.4481) or (peg.4463 and peg.6487 and peg.6488) or (peg.4463 and peg.7942) or (peg.4463 and peg.7943) or (peg.4463 and peg.918) or (peg.4463 and peg.919) or (peg.4464 and peg.7941) or (peg.4464 and peg.920) or (peg.4465 and peg.7941) or (peg.4465 and peg.920) or (peg.4466 and peg.7941) or (peg.4466 and peg.920) or (peg.4481 and peg.7941) or (peg.4481 and peg.920) or (peg.6487 and peg.6488 and peg.7941) or (peg.6487 and peg.6488 and peg.920) or (peg.7941 and peg.7942) or (peg.7941 and peg.7943) or (peg.7941 and peg.918) or (peg.7941 and peg.919) or (peg.7942 and peg.920) or (peg.7943 and peg.920) or (peg.918 and peg.920) or (peg.919 and peg.920)

599. (S)-Hydroxydecanoyl-CoA hydro-lyase, EC 4.2.1.17
   (S)-Hydroxydecanoyl-CoA ⇌ H2O + (2E)-Decenoyl-CoA  (cytosol)
   Genes: (peg.2051) or (peg.2422) or (peg.2735) or (peg.3519) or (peg.3611) or (peg.4101) or (peg.4294) or (peg.4321) or (peg.4330) or (peg.4339) or (peg.4341) or (peg.4875) or (peg.5754) or (peg.6492) or (peg.6894) or (peg.7174) or (peg.7376) or (peg.7378) or (peg.7644) or (peg.7993) or (peg.8154) or (peg.8193)

600. acyl-CoA dehydrogenase (decanoyl-CoA), EC 1.3.99.3
   NADH + H+ + (2E)-Decenoyl-CoA → NAD + Decanoyl-CoA  (cytosol)
   Genes: (peg.1639) or (peg.2729) or (peg.2734) or (peg.2746) or (peg.3613) or (peg.3693) or (peg.4393) or (peg.4488) or (peg.4494) or (peg.5756) or (peg.6143) or (peg.6148) or (peg.6522) or (peg.7146) or (peg.7326) or (peg.7633) or (peg.7647) or (peg.8153) or (peg.8155) or (peg.8168) or (peg.8651)